397 (emmaatlls/git_repository_emma): Folate Metabolism
Organism: an organism or community that the file does not name
13 reactions and 22 genes.
The model file names no subsystems; reactions are grouped by the subsystem or pathway that their identifiers have in BiGG, VMH, KEGG or MetaCyc, so a group may be only a fragment of its pathway.

1. Alkaline phosphatase  Dihydroneopterin (AKP1), EC 3.1.3.1
   2-Amino-4-hydroxy-6-(erythro-1,2,3-trihydroxypropyl)dihydropteridine triphosphate + 3 H2O → Dihydroneopterin + 2 H+ + 3 Phosphate  (cytosol)
   Genes: NHOLFE_03910

2. Glycolaldehyde dehydrogenase (GCALDD), EC 1.2.1.21
   Glycolaldehyde + H2O + Nicotinamide adenine dinucleotide → Glycolate + 2 H+ + Nicotinamide adenine dinucleotide - reduced  (cytosol)
   Genes: NHOLFE_01504 or NHOLFE_04432

3. 2-amino-4-hydroxy-6-hydroxymethyldihydropteridine diphosphokinase (HPPK)
   2 Amino 4 hydroxy 6 hydroxymethyl 7 8 dihydropteridine + ATP → 2 Amino 4 hydroxy 6 hydroxymethyl 7 8 dihydropteridine diphosphate + AMP + H+  (cytosol)
   Genes: NHOLFE_01331 or NHOLFE_01699

4. Dihydropteroate synthase (FOLD3), EC 2.5.1.15
   2 Amino 4 hydroxy 6 hydroxymethyl 7 8 dihydropteridine diphosphate + 4-Aminobenzoate → Dihydropteroate + Diphosphate  (cytosol)
   Genes: NHOLFE_06141

5. Aminomethyltransferase (FOMETRi), EC 2.1.2.10
   5-Formyltetrahydrofolate + H+ → H2O + 5,10-Methenyltetrahydrofolate  (cytosol)
   Genes: NHOLFE_01050 or NHOLFE_02236

6. Methenyltetrahydrofolate cyclohydrolase (MTHFC), EC 1.5.1.15, 3.5.4.9
   H2O + 5,10-Methenyltetrahydrofolate ⇌ 10-Formyltetrahydrofolate + H+  (cytosol)
   Genes: NHOLFE_03018

7. Formyltetrahydrofolate deformylase (FTHFD), EC 3.5.1.10
   10-Formyltetrahydrofolate + H2O → Formate + H+ + 5,6,7,8-Tetrahydrofolate  (cytosol)
   Genes: NHOLFE_01269 or NHOLFE_02165

8. Glycine Cleavage System (GLYCL), EC 1.4.4.2, 1.8.1.4, 2.1.2.10
   Glycine + Nicotinamide adenine dinucleotide + 5,6,7,8-Tetrahydrofolate → CO2 + 5,10-Methylenetetrahydrofolate + Nicotinamide adenine dinucleotide - reduced + Ammonium  (cytosol)
   Genes: (NHOLFE_01050 and NHOLFE_01051 and NHOLFE_01055 and NHOLFE_05273) or (NHOLFE_02236 and NHOLFE_02238 and NHOLFE_02239 and NHOLFE_05273)

9. Methylenetetrahydrofolate dehydrogenase (NADP) (MTHFD), EC 1.5.1.5
   5,10-Methylenetetrahydrofolate + Nicotinamide adenine dinucleotide phosphate ⇌ 5,10-Methenyltetrahydrofolate + Nicotinamide adenine dinucleotide phosphate - reduced  (cytosol)
   Genes: NHOLFE_03018

10. Tetrahydrofolate aminomethyltransferase (THFAT), EC 2.1.2.10
   H2O + 5,10-Methenyltetrahydrofolate → 5-Formyltetrahydrofolate + H+  (cytosol)
   Genes: NHOLFE_01264 or NHOLFE_01615 or NHOLFE_01939

11. 5 formethyltetrahydrofolate cyclo ligase (FTHFCL), EC 6.3.3.2
   5-Formyltetrahydrofolate + ATP → ADP + 5,10-Methenyltetrahydrofolate + Phosphate  (cytosol)
   Genes: NHOLFE_01040

12. Methylenetetrahydrofolate dehydrogenase  NAD (MTHFD2i), EC 1.5.1.15
   5,10-Methylenetetrahydrofolate + Nicotinamide adenine dinucleotide → 5,10-Methenyltetrahydrofolate + Nicotinamide adenine dinucleotide - reduced  (cytosol)
   Genes: NHOLFE_01366

13. 5,10-methylenetetrahydrofolate reductase (NADH) (MTHFR2), EC 1.5.1.20
   2 H+ + 5,10-Methylenetetrahydrofolate + Nicotinamide adenine dinucleotide - reduced → 5-Methyltetrahydrofolate + Nicotinamide adenine dinucleotide  (cytosol)
   Genes: NHOLFE_01198